Aminobenzoate degradation in Robiginitalea biformata (strain ATCC BAA-864 / HTCC2501 / KCTC 12146)
Subsystem of Path2Models BMID000000140934, a genome-scale metabolic model of Robiginitalea biformata (strain ATCC BAA-864 / HTCC2501 / KCTC 12146). It holds 7 reactions and 5 genes.
The model assigns no subsystems; reactions are grouped by the KEGG pathway of their KEGG reaction, so a group may be only a fragment of its pathway. Arrows are two-way because the pipeline did not curate directions.

reaction | equation | compartment | EC | gene rule | PMID
MNXR1863_i: (S)-3-Hydroxybutanoyl-CoA hydro-lyase | H2O + crotonoyl-CoA(4-) <=> (S)-3-hydroxybutanoyl-CoA(4-) | intracellular | 4.2.1.-, 4.2.1.116, 4.2.1.17, 4.2.1.55 | RB2501_05870 or MetaCyc_GH7G_521_MONOMER or MetaCyc_GH7G_840_MONOMER | -
MNXR9831_i: Acylamide aminohydrolase | H2O + benzamide <=> NH4(+) + benzoate | intracellular | 3.5.1.13, 3.5.1.4, 3.5.5.1 | RB2501_01835 | -
MNXR59877_i: R05548 | H2O + paraoxon <=> 2 H(+) + diethylphosphate + 4-nitrophenolate | intracellular | 3.1.8.1 | MetaCyc_GH7G_1809_MONOMER | -
MNXR36186_i: R05486 | H2O + diethylthiophosphate <=> H(+) + diethylphosphate + hydrogen sulfide | intracellular | - | - | -
MNXR16090_i: R05421 | H2O + parathion <=> 2 H(+) + diethylthiophosphate + 4-nitrophenolate | intracellular | 3.1.8.1 | MetaCyc_GH7G_1809_MONOMER | -
MNXR17506_i: R07730 | 3-hydroxyanthranilate <=> 2-hydroxylaminobenzoate | intracellular | 5.4.99.- | - | -
MNXR17503_i: R07727 | H2O + 2-hydroxylaminobenzoate + 2 NADP(+) <=> 2 H(+) + 2 NADPH + 2-nitrobenzoate | intracellular | 1.7.1.- | - | -